One subsystem of AAA044D11 (joshamilton/Hamilton_acI_2017), a genome-scale metabolic model of an organism or community that the file does not name: 11 reactions and 7 genes.
The model file names no subsystems; reactions are grouped by the subsystem or pathway that their identifiers have in BiGG, VMH, KEGG or MetaCyc, so a group may be only a fragment of its pathway.

1. GTP 7,8-8,9-dihydrolase, EC 3.5.4.16
   GTP -> Formamidopyrimidine nucleoside triphosphate  (cytosol)
   Genes: AAA044D11_CDS_1308

2. Formamidopyrimidine nucleoside triphosphate 7,8-8,9-dihydrolase, EC 3.5.4.16
   Formamidopyrimidine nucleoside triphosphate <-> Formate + 2,5-Diaminopyrimidine nucleoside triphosphate  (cytosol)
   Genes: AAA044D11_CDS_1308

3. GTP 7,8-8,9-dihydrolase, EC 3.5.4.16
   2,5-Diaminopyrimidine nucleoside triphosphate <-> 2,5-Diamino-6-(5'-triphosphoryl-3',4'-trihydroxy-2'-oxopentyl)- amino-4-oxopyrimidine  (cytosol)
   Genes: AAA044D11_CDS_1308

4. 2-Amino-4-hydroxy-6-(erythro-1,2,3-trihydroxypropyl), EC 3.5.4.16
   2,5-Diamino-6-(5'-triphosphoryl-3',4'-trihydroxy-2'-oxopentyl)- amino-4-oxopyrimidine -> 7,8-Dihydroneopterin 3'-triphosphate  (cytosol)
   Genes: AAA044D11_CDS_1308

5. Tetrahydrofolate:L-glutamate gamma-ligase (ADP-forming), EC 6.3.2.17
   L-Glutamate + Tetrahydrofolate -> THF-L-glutamate  (cytosol)
   Genes: AAA044D11_CDS_2242 and AAA044D11_CDS_2242

6. 2-Amino-4-hydroxy-6-(D-erythro-1,2,3-trihydroxypropyl)-7,8-, EC 4.1.2.25
   Dihydroneopterin <-> Glycolaldehyde + 6-hydroxymethyl dihydropterin  (cytosol)
   Genes: AAA044D11_CDS_1310

7. 2-Amino-4-hydroxy-6-hydroxymethyl-7,8-dihydropteridine:4-, EC 2.5.1.15
   ABEE + 6-hydroxymethyl dihydropterin <-> Dihydropteroate  (cytosol)
   Genes: AAA044D11_CDS_1309

8. 7,8-dihydropteroate:L-glutamate ligase (ADP-forming), EC 6.3.2.12, 6.3.2.17
   L-Glutamate + Dihydropteroate -> Dihydrofolate  (cytosol)
   Genes: AAA044D11_CDS_2242 and AAA044D11_CDS_2242

9. ATP:2-amino-4-hydroxy-6-hydroxymethyl-7,8-dihydropteridine, EC 2.7.6.3
   6-hydroxymethyl dihydropterin <-> 2-Amino-4-hydroxy-6-hydroxymethyl-7-8-dihydropteridinediphosphate  (cytosol)
   Genes: AAA044D11_CDS_1311

10. 2-Amino-4-hydroxy-6-hydroxymethyl-7,8-dihydropteridine-, EC 2.5.1.15
   ABEE + 2-Amino-4-hydroxy-6-hydroxymethyl-7-8-dihydropteridinediphosphate -> Dihydropteroate  (cytosol)
   Genes: AAA044D11_CDS_1309

11. chorismate:L-glutamine aminotransferase, EC 2.6.1.85
   Chorismate <-> ADC  (cytosol)
   Genes: AAA044D11_CDS_2309 or AAA044D11_CDS_1891

Subsystem: Folate biosynthesis